Methionine and cysteine metabolism in Streptococcus agalactiae CCUG 19094
Subsystem of AGORA2 Streptococcus agalactiae CCUG 19094, a genome-scale metabolic model of Streptococcus agalactiae CCUG 19094, version 2.01. It holds 24 reactions and 30 genes.

1. homoserine O-trans-acetylase, EC 2.3.1.31
   Acetyl-CoA + L-homoserine ⇌ O-Acetyl-L-homoserine + CoA  (cytosol)

2. O-Acetyl-L-homoserine acetate-lyase, EC 2.5.1.49
   O-Acetyl-L-homoserine + Reduced thioredoxin + thiosulfate(2-) ⇌ Acetate + H+ + L-homocysteine + Sulfite + Oxidized thioredoxin  (cytosol)

3. cysteine synthase (Thiosulfate), EC 2.5.1.47
   O-Acetyl-L-serine + Reduced thioredoxin + thiosulfate(2-) ⇌ Acetate + L-cysteine + H+ + Sulfite + Oxidized thioredoxin  (cytosol)
   Genes: SAG0051_RS120795

4. Cysteine Desulfhydrase, EC 4.4.1.1
   L-cysteine + H2O → Hydrogen sulfide + Ammonium + Pyruvate  (cytosol)
   Genes: SAG0051_RS120615 or WP_000568323.1

5. cysteine synthase, EC 2.5.1.47
   O-Acetyl-L-serine + Hydrogen sulfide → Acetate + L-cysteine + H+  (cytosol)
   Genes: 1154807.3.236_5.peg

6. 3-sulfolactate bisulfite-lyase
   3-Sulfolactate ⇌ H+ + Pyruvate + Sulfite  (cytosol)
   Genes: SAG0051_RS117355 or gloA

7. 3-Mercaptopyruvate:Cyanide Sulfurtransferase, EC 2.8.1.2
   3-mercaptopyruvate + Sulfite → Pyruvate + thiosulfate(2-)  (cytosol)
   Genes: SAG0051_RS115725 or WP_000009961.1

8. L-methionine-S-oxide reductase, reversible, EC 1.8.4.13, 1.8.4.14
   L-Methionine Sulfoxide + Reduced thioredoxin ⇌ H2O + L-methionine + Oxidized thioredoxin  (cytosol)
   Genes: SAG0051_RS117485

9. Methionine Adenosyltransferase, EC 2.5.1.6
   ATP + H2O + L-methionine → S-Adenosyl-L-methionine + phosphate + Diphosphate  (cytosol)
   Genes: SAG0051_RS118780

10. Methyltransferase, EC 2.1.1.-
   5 Methyltetrahydropteroyltri L glutamate + S-Adenosyl-L-homocysteine + H+ ⇌ S-Adenosyl-L-methionine + Tetrahydropteroyltri L glutamate  (cytosol)
   Genes: SAG0051_RS113650 or WP_000241563.1

11. S-adenosyl-L-methionine:S-adenosyl-L-methionine 3-amino-3-carboxypropyltransferase
   3 S-Adenosyl-L-methionine ⇌ 3 5-Methylthioadenosine + 4 H+ + Nicotianamine  (cytosol)
   Genes: SAG0051_RS120795

12. homocysteine S-methyltransferase, EC 2.1.1.10
   S-Adenosyl-L-methionine + L-homocysteine → S-Adenosyl-L-homocysteine + H+ + L-methionine  (cytosol)
   Genes: 1154807.3.1143.peg

13. Adenosylhomocysteinase, EC 3.3.1.1
   S-Adenosyl-L-homocysteine + H2O ⇌ Adenosine + L-homocysteine  (cytosol)
   Genes: WP_000128173.1 or SAG0051_RS117935 or WP_000158740.1

14. Cystathionine Beta-Synthase, EC 4.2.1.22
   L-homocysteine + L-serine → L-cystathionine + H2O  (cytosol)
   Genes: 1154807.3.236_5.peg

15. cystathionine b-lyase, EC 4.4.1.8
   L-cystathionine + H2O → L-homocysteine + Ammonium + Pyruvate  (cytosol)
   Genes: 1154807.3.279_18.peg

16. Homocysteine Methyltransferase, EC 2.1.1.10
   L-homocysteine + S-Methyl-L-methionine → H+ + 2 L-methionine  (cytosol)
   Genes: SAG0051_RS116525 or WP_000532340.1

17. 5-MethyltetrahydrofolateL-homocysteine S-methyltransferase, EC 2.1.1.13
   5-Methyltetrahydrofolate + L-homocysteine ⇌ H+ + L-methionine + 5,6,7,8-Tetrahydrofolate  (cytosol)

18. 5 methyltetrahydropteroyltriglutamate homocysteine S methyltransferase, EC 2.1.1.14
   5 Methyltetrahydropteroyltri L glutamate + L-homocysteine → L-methionine + Tetrahydropteroyltri L glutamate  (cytosol)
   Genes: 1154807.3.1744_18.peg

19. S-adenosylhomocysteine nucleosidase reversible, EC 3.2.2.9
   S-Adenosyl-L-homocysteine + H2O ⇌ Adenine + S-Ribosyl-L-homocysteine  (cytosol)
   Genes: SAG0051_RS113100 and SAG0051_RS113100

20. S-ribosylhomocysteine cleavage enzyme, EC 4.4.1.21
   S-Ribosyl-L-homocysteine → 4,5-dihydroxy-2,3-pentanedione + L-homocysteine  (cytosol)
   Genes: SAG0051_RS120935 or WP_000159885.1

21. 3-Mercaptolactate:NAD+ Oxidoreductase, EC 1.1.1.27
   3-Mercaptolactate + NAD+ ⇌ H+ + 3-mercaptopyruvate + NADH  (cytosol)
   Genes: SAG0051_RS119260 or SAG0051_RS114650 or QOR44_RS04470 or WP_000197060.1

22. 3-Mercaptopyruvate Sulfurtransferase, EC 2.8.1.2
   hydrogen cyanide + 3-mercaptopyruvate → H+ + Pyruvate + thiocyanate  (cytosol)
   Genes: WP_000009961.1 or SAG0051_RS115725

23. Serine acetyltransferase (EC 2.3.1.30)
   Acetyl-CoA + L-serine → O-Acetyl-L-serine + CoA  (cytosol)
   Genes: 1154807.3.16_1.peg

24. L-Serine Ammonia-Lyase Ec:4.3.1.17
   L-serine → Ammonium + Pyruvate  (cytosol)
   Genes: SAG0051_RS115190 and SAG0051_RS115195